AGORA 1.03 Serratia fonticola RB-25: Pyrimidine catabolism
Organism: Serratia fonticola RB-25
15 reactions and 11 genes.

1. Cytosine Deaminase (CSND), EC 3.5.4.1
   cytosine + Water + proton => Ammonium + uracil  (cytosol)
   Genes: g.214943.CDS.2944

2. Pyrimidine-Nucleoside Phosphorylase (Uracil) (PYNP2r), EC 2.4.2.2, 2.4.2.3
   hydrogenphosphate + Uridine <=> alpha-D-Ribose 1-phosphate + uracil  (cytosol)
   Genes: g.214943.CDS.2371

3. dCTP aminohydrolase (dUMP-forming) (DCTPAH)
   dCTP + 2 Water => dUMP + Ammonium + Diphosphate  (cytosol)
   Genes: g.214943.CDS.4902

4. 5-Nucleotidase (dUMP) (NTD1), EC 3.1.3.5, 3.1.3.89
   dUMP + Water => Deoxyuridine + hydrogenphosphate  (cytosol)
   Genes: g.214943.CDS.3343 or (g.214943.CDS.3317 or g.214943.CDS.3169)

5. Dihydropyrimidinase (5, 6-Dihydrouracil) (DHPM1), EC 3.5.2.2
   5,6-dihydrouracil + Water => N-carbamoyl-beta-alaninate + proton  (cytosol)
   Genes: g.214943.CDS.4769

6. Dihydropyrimidinase (Dihydrothymine) (DHPM2), EC 3.5.2.2
   5,6-dihydrothymine + Water => 3-Ureidoisobutyrate + proton  (cytosol)
   Genes: g.214943.CDS.4769

7. DUTP Diphosphatase (DUTPDP), EC 3.6.1.-, 3.6.1.23, 3.6.1.9
   dUTP + Water => dUMP + proton + Diphosphate  (cytosol)
   Genes: g.214943.CDS.2063 or g.214943.CDS.1670

8. 5-Methylcytosine aminohydrolase (MCSNAH1r)
   5-Methylcytosine + Water + proton => Ammonium + Thymine  (cytosol)
   Genes: g.214943.CDS.2944

9. Thymidine Phosphorylase (TMDPP), EC 2.4.2.2, 2.4.2.4
   hydrogenphosphate + Thymidine <=> 2-Deoxy-D-ribose 1-phosphate + Thymine  (cytosol)
   Genes: g.214943.CDS.3197

10. 5-Nucleotidase (UMP) (NTD2), EC 3.1.3.5
   Water + UMP => hydrogenphosphate + Uridine  (cytosol)
   Genes: g.214943.CDS.3343

11. 5-Nucleotidase (dCMP) (NTD3), EC 3.1.3.5, 3.1.3.89
   dCMP + Water => Deoxycytidine + hydrogenphosphate  (cytosol)
   Genes: g.214943.CDS.3343

12. Deoxycytidine Deaminase (DCYTD), EC 3.5.4.5
   Deoxycytidine + Water + proton => Deoxyuridine + Ammonium  (cytosol)
   Genes: g.214943.CDS.4902 or g.214943.CDS.3325

13. 5-Nucleotidase (CMP) (NTD4), EC 3.1.3.5, 3.1.3.91
   CMP + Water => Cytidine + hydrogenphosphate  (cytosol)
   Genes: g.214943.CDS.3343

14. Cytidine Deaminase (CYTD), EC 3.5.4.5
   Cytidine + Water + proton => Ammonium + Uridine  (cytosol)
   Genes: g.214943.CDS.4902 or g.214943.CDS.3325

15. 5-Nucleotidase (dTMP) (NTD5), EC 3.1.3.35, 3.1.3.5, 3.1.3.89
   dTMP + Water => hydrogenphosphate + Thymidine  (cytosol)
   Genes: g.214943.CDS.3343

Genes: g.214943.CDS.2944, g.214943.CDS.4902, g.214943.CDS.3325, g.214943.CDS.4769, g.214943.CDS.2063, g.214943.CDS.1670, g.214943.CDS.3343, g.214943.CDS.3317, g.214943.CDS.3169, g.214943.CDS.2371, g.214943.CDS.3197